AGORA2 Salmonella enterica subsp enterica serovar Enteritidis str SE15 1: Flavonoid, isoflavonoid, and polyphenol metabolism
Organism: Salmonella enterica subsp enterica serovar Enteritidis str SE15 1
22 reactions and 21 genes.

reaction | equation | compartment | EC | gene rule | PMID
AMZMT: S-Adenosyl-L-methionine:zymosterol C-methyltransferase | S-Adenosyl-L-methionine + zymosterol <-> S-Adenosyl-L-homocysteine + Fecosterol + proton | cytosol | - | SEEE151_RS31940 or WP_000816247.1 | -
CARTNLMT: S-Adenosyl-L-methionine: Cycloartenol Methyltransferase | S-Adenosyl-L-methionine + Cycloartenol <-> 24-Methylenecycloartanol + S-Adenosyl-L-homocysteine + proton | cytosol | - | WP_000816247.1 or SEEE151_RS31940 | -
CCLYSMT: S-Adenosyl-L-methionine:cytochrome-c-L-lysine N6-methyltransferase | Protein N6,N6-dimethyl-L-lysine + S-Adenosyl-L-methionine <-> Protein N6,N6,N6-trimethyl-L-lysine + S-Adenosyl-L-homocysteine | cytosol | - | SEEE151_RS25165 | -
CLYSMT: S-Adenosyl-L-methionine:calmodulin-L-lysine N6-methyltransferase | S-Adenosyl-L-methionine + Calmodulin L-lysine <-> S-Adenosyl-L-homocysteine + Calmodulin N6-methyl-L-lysine + proton | cytosol | - | SEEE151_RS25165 | -
MDHHTMT: S-adenosyl-L-methionine:16-methoxy-2,3-dihydro-3-hydroxytabersonine N-methyltransferase | 16-Methoxy-2,3-dihydro-3-hydroxytabersonine + S-Adenosyl-L-methionine <-> S-Adenosyl-L-homocysteine + Deacetoxyvindoline + proton | cytosol | - | WP_000805487.1 or SEEE151_RS30460 | -
SMTHFMT: S-Adenosyl-L-methionine:5,7,4-trihydroxyflavone 4-O-methyltransferase | S-Adenosyl-L-methionine + Apigenin <-> Acacetin + S-Adenosyl-L-homocysteine + proton | cytosol | - | WP_000098879.1 or SEEE151_RS43685 | -
HCCOAHCLT: hydroxycinnamoyl-CoA:anthocyanidin 3,5-diglucoside 5-O-glucoside-6-O-hydroxycinnamoyltransferase | Caffeoyl-CoA + Pelargonidin 3,5-di-beta-D-glucoside <-> Coenzyme A + proton + Pelargonidin 3-glucoside 5-caffeoylglucoside | cytosol | - | SEEE151_RS43975 | -
HCCOAHCMLT: hydroxycinnamoyl-CoA:anthocyanidin 3,5-diglucoside 5-O-glucoside-6-O-hydroxycinnamoyltransferase | Caffeoyl-CoA + Delphinidin 3,5-diglucoside <-> Coenzyme A + Delphinidin 3-glucoside 5-caffoyl-glucoside + proton | cytosol | - | SEEE151_RS43975 | -
HCCOAHCT: hydroxycinnamoyl-CoA:anthocyanidin 3,5-diglucoside 5-O-glucoside-6-O-hydroxycinnamoyltransferase | 4-coumaroyl-CoA(4-) + Pelargonidin 3,5-di-beta-D-glucoside <-> Pelargonidin 3-O-beta-D-glucoside 5-O-(6-coumaroyl-beta-D-glucoside) + Coenzyme A | cytosol | - | SEEE151_RS43975 | -
HCLCOAHCT: hydroxycinnamoyl-CoA:anthocyanidin 3,5-diglucoside 5-O-glucoside-6-O-hydroxycinnamoyltransferase | 4-coumaroyl-CoA(4-) + Delphinidin 3,5-diglucoside <-> Delphinidin 3-O-beta-D-glucoside 5-O-(6-coumaroyl-beta-D-glucoside) + Coenzyme A | cytosol | - | SEEE151_RS43975 | -
HCMLCOAHCLT: hydroxycinnamoyl-CoA:anthocyanidin 3,5-diglucoside 5-O-glucoside-6-O-hydroxycinnamoyltransferase | Caffeoyl-CoA + Cyanin <-> Cyanidin 3-glucoside 5-caffeoylglucoside + Coenzyme A + proton | cytosol | - | SEEE151_RS43975 | -
HCMLCOAHCT: hydroxycinnamoyl-CoA:anthocyanidin 3,5-diglucoside 5-O-glucoside-6-O-hydroxycinnamoyltransferase | 4-coumaroyl-CoA(4-) + Cyanin <-> Cyanidin 3-O-beta-D-glucoside 5-O-(6-coumaroyl-beta-D-glucoside) + Coenzyme A | cytosol | - | SEEE151_RS43975 | -
KVTNHHL: Kievitone-hydrate hydro-lyase | Kievitone hydrate <-> Water + Kievitone | cytosol | - | SEEE151_RS39990 | -
MBFRLAAH: 4-Methylumbelliferyl-acetate acylhydrolase | 4-Methylumbelliferyl acetate + Water <-> Acetate + proton + Hymecromone | cytosol | - | SEEE151_RS35715 or WP_000801777.1 | -
MCOAMT: Malonyl-CoA:anthranilate N-malonyltransferase | anthranilate + Malonyl-CoA <-> Coenzyme A + N-Malonylanthranilate | cytosol | - | SEEE151_RS30620 or WP_001186670.1 | -
MNDLTOR: (R)-mandelate:NAD+ 2-oxidoreductase | Nicotinamide adenine dinucleotide + (R)-Mandelate <-> Benzoylformate + proton + Nicotinamide adenine dinucleotide - reduced | cytosol | - | WP_000799940.1 or WP_001289141.1 or SEEE151_RS40785 | -
OOR: RCH2NH2:oxygen oxidoreductase(deaminating)(flavin-containing) | Water + proton + O2 + RCH2NH2 -> Aldehyde + Hydrogen peroxide + Ammonium | cytosol | - | WP_001094307.1 | -
QRCTNOR: quercetin:oxygen 2,3-oxidoreductase (decyclizing) | O2 + Quercetin <-> 2-Protocatechoylphloroglucinolcarboxylate + carbon monoxide | cytosol | - | WP_000809969.1 or WP_000639789.1 | -
RCTRNLOR: (R)-(+)-Citronellal:NAD+ Oxidoreductase | Water + Nicotinamide adenine dinucleotide + (R)-(+)-Citronellal <-> Citronellate + 2 proton + Nicotinamide adenine dinucleotide - reduced | cytosol | - | WP_000799940.1 or SEEE151_RS40785 or WP_001289141.1 | -
SCTRNLOR: (S)-(-)-Citronellal:NAD+ Oxidoreductase | Water + Nicotinamide adenine dinucleotide + (S)-3,7-Dimethyloct-6-enal <-> Citronellate + 2 proton + Nicotinamide adenine dinucleotide - reduced | cytosol | - | WP_001289141.1 or SEEE151_RS40785 or WP_000799940.1 | -
VXNTHNNI: violaxanthin-neoxanthin isomerase (epoxide-opening) | Violaxanthin <-> Neoxanthin | cytosol | - | SEEE151_RS34305 or SEEE151_RS38710 | -
VXTHNNXI: violaxanthin-neoxanthin isomerase (epoxide-opening) | 9-cis-Neoxanthin <-> 9-cis-Violaxanthin | cytosol | - | SEEE151_RS34305 or SEEE151_RS38710 | -